Terpenoid backbone biosynthesis in an organism or community that the file does not name
Subsystem of 2015_04_28_model (marichards/methanococcus), a genome-scale metabolic model of an organism or community that the file does not name. It holds 9 reactions and 4 genes.
The model file names no subsystems; reactions are grouped by the subsystem or pathway that their identifiers have in BiGG, VMH, KEGG or MetaCyc, so a group may be only a fragment of its pathway.

- 3 PPi + all-trans-Hexaprenyl_diphosphate -> 3 Isopentenyldiphosphate + Farnesyldiphosphate in the cytosol. Hexaprenyl-pyrophosphate-synthase (EC 2.5.1.83), no gene assigned.
- Isopentenyldiphosphate + Farnesyldiphosphate -> PPi + Geranylgeranyl_diphosphate in the cytosol. trans,trans-Farnesyl-diphosphate:isopentenyl-diphosphate (EC 2.5.1.29), encoded by mmp0045.
- Isopentenyldiphosphate + Geranyldiphosphate <-> PPi + Farnesyldiphosphate in the cytosol. Geranyl-diphosphate:isopentenyl-diphosphate geranyltrans-transferase (EC 2.5.1.1, 2.5.1.10, 2.5.1.29), encoded by mmp0045 and mmp0045 and mmp0045.
- Isopentenyldiphosphate <-> DMAPP in the cytosol. Isopentenyl-diphosphate delta3-delta2-isomerase (EC 5.3.3.2), encoded by mmp0043.
- Isopentenyldiphosphate + DMAPP <-> PPi + Geranyldiphosphate in the cytosol. Dimethylallyl-diphosphate:isopentenyl-diphosphate (EC 2.5.1.1, 2.5.1.10, 2.5.1.29), encoded by mmp0045 and mmp0045 and mmp0045.
- 2 H + 2 NADPH + HMG-CoA -> CoA + 2 NADP + Mevalonic_acid in the cytosol. (R)-Mevalonate:NADP+ oxidoreductase (CoA acylating) (EC 1.1.1.34), encoded by mmp0087.
- ATP + Mevalonic_acid <-> ADP + 5-phosphomevalonate in the cytosol. ATP:(R)-mevalonate 5-phosphotransferase (EC 2.7.1.36), encoded by mmp1335.
- ATP + 5-phosphomevalonate -> ADP + 5-diphosphomevalonate in the cytosol. ATP:(R)-5-phosphomevalonate phosphotransferase (EC 2.7.4.2), encoded by mmp1335.
- ATP + 5-diphosphomevalonate -> CO2 + Phosphate + ADP + Isopentenyldiphosphate in the cytosol. ATP:(R)-5-diphosphomevalonate carboxy-lyase (dehydrating) (EC 4.1.1.33), no gene assigned.